Vitamin B6 metabolism in an organism or community that the file does not name
Subsystem of gapfilled_cpd00003_c0 (C-CoMP-STC/GEM-mit1002), a genome-scale metabolic model of an organism or community that the file does not name. It holds 8 reactions and 8 genes.
The model file names no subsystems; reactions are grouped by the subsystem or pathway that their identifiers have in BiGG, VMH, KEGG or MetaCyc, so a group may be only a fragment of its pathway.

1. pyridoxine 5'-phosphate synthase, EC 2.6.99.2
   1-deoxy-D-xylulose5-phosphate + 3-Amino-2-oxopropyl phosphate → 2 H2O + Phosphate + H+ + Pyridoxine phosphate  (cytosol)
   Genes: 771

2. Pyridoxine 5-phosphate:oxygen oxidoreductase (deaminating), EC 1.4.3.5
   O2 + Pyridoxine phosphate → Pyridoxal phosphate + H2O2  (cytosol)
   Genes: 1672 or 2621

3. D-erythrose 4-phosphate:NAD+ oxidoreductase, EC 1.2.1.72
   H2O + NAD + D-Erythrose4-phosphate → NADH + 2 H+ + 4-Phosphoerythronate  (cytosol)
   Genes: 840

4. 4-phospho-D-erythronate:NAD+ 2-oxidoreductase, EC 1.1.1.290
   NAD + 4-Phosphoerythronate ⇌ NADH + H+ + 2-Oxo-3-hydroxy-4-phosphobutanoate  (cytosol)
   Genes: 2447

5. O-Phospho-4-hydroxy-L-threonine:2-oxoglutarate aminotransferase, EC 2.6.1.52
   2-Oxoglutarate + 4-(Phosphonooxy)-threonine ⇌ L-Glutamate + 2-Oxo-3-hydroxy-4-phosphobutanoate  (cytosol)
   Genes: 2107

6. Pyridoxamine-5'-phosphate:oxygen oxidoreductase (deaminating), EC 1.4.3.5
   H2O + O2 + Pyridoxamine phosphate → NH3 + Pyridoxal phosphate + H2O2  (cytosol)
   Genes: 1672 or 2621

7. NAD-dependent threonine 4-phosphate dehydrogenase, EC 1.1.1.262
   NAD + 4-(Phosphonooxy)-threonine ⇌ NADH + H+ + 2-Amino-3-oxo-4-phosphonooxybutyrate  (cytosol)
   Genes: 762

8. O-Phospho-4-hydroxy-L-threonine phospho-lyase (adding water), EC 4.2.3.1
   H2O + 4-(Phosphonooxy)-threonine → Phosphate + 4-Hydroxy-L-threonine  (cytosol)
   Genes: 2980

Genes: 771, 840, 1672, 2621, 762, 2447, 2980, 2107